B_longum_subsp_infantis (cdanielmachado/carveme_paper): Aromatic Compound degradation
Organism: an organism or community that the file does not name
4 reactions.
The model file names no subsystems; reactions are grouped by the subsystem or pathway that their identifiers have in BiGG, VMH, KEGG or MetaCyc, so a group may be only a fragment of its pathway.

reaction | equation | compartment | EC | gene rule | PMID
BSCT: Benzoylsuccinyl-CoA thiolase | CoA + 4 H+ + O-Succinylbenzoyl-CoA <=> Succinyl-CoA + Benzoyl-CoA | cytosol | - | - | -
SUCBZT1: Succinyl:benzoate CoA transferase | 4 H+ + Succinyl-CoA + Benzoate <=> Succinate + Benzoyl-CoA | cytosol | - | - | -
SUCBZT2: Succinyl:4-hydroxybenzoate CoA transferase | 4-Hydroxybenzoate + Succinyl-CoA <=> Succinate + 4 hydroxybenoyl CoA | cytosol | - | - | -
4HBZR: 4-hydroxybenzoylCoA reducatse | 6 H+ + 4 hydroxybenoyl CoA + Ferredoxin (reduced form 4:2) => H2O + Benzoyl-CoA + Ferredoxin (oxidized form 4:2) | cytosol | - | - | -